ROS detoxification in Campylobacter jejuni subsp jejuni 04197
Subsystem of AGORA2 Campylobacter jejuni subsp jejuni 04197, a genome-scale metabolic model of Campylobacter jejuni subsp jejuni 04197, version 2.01. It holds 3 reactions and 9 genes.

reaction | equation | compartment | EC | gene rule | PMID
Superoxide Dismutase | 2 H+ + 2 superoxide -> Hydrogen peroxide + O2 | cytosol | 1.15.1.1 | WP_002851662.1 or CJMHH4_RS05810 | -
hydrogen peroxide reductase (thioredoxin) | Hydrogen peroxide + Reduced thioredoxin -> 2 H2O + Oxidized thioredoxin | cytosol | 1.11.1.7 | WP_002851157.1 or WP_002852711.1 or WP_002858112.1 or CJMHH4_RS08990 or WP_002851267.1 | -
Hydrogen-Peroxide:Hydrogen-Peroxide Oxidoreductase Ec:1.11.1.6 | 2 Hydrogen peroxide -> 2 H2O + O2 | cytosol | 1.11.1.6 | (WP_002856117.1 or CJMHH4_RS06255) or (CJMHH4_RS06255 or WP_002856117.1) | -